Pyruvate metabolism in Streptococcus mutans 14D
Subsystem of AGORA2 Streptococcus mutans 14D, a genome-scale metabolic model of Streptococcus mutans 14D, version 2.01. It holds 16 reactions and 26 genes.

1. acetate kinase (ACKr), EC 2.7.2.1
   Acetate + ATP <-> Acetyl phosphate + ADP  (cytosol)
   Genes: WP_002265895.1 or SMU92_RS06070 or WP_002277691.1 or SMU92_RS07065
   MetaNetX MNXR390

2. phosphotransacetylase (PTAr), EC 2.3.1.8
   Acetyl-CoA + phosphate <-> Acetyl phosphate + CoA  (cytosol)
   Genes: WP_002265025.1 or SMU92_RS08665
   MetaNetX MNXR4502

3. acetoin dehydrogenase (ACTD), EC 1.1.1.5
   (R)-Acetoin + NAD+ -> Diacetyl + H+ + NADH  (cytosol)
   Genes: SMU92_RS01710
   MetaNetX MNXR15024

4. (R)-Acetoin racemase (ACTNR)
   (R)-Acetoin <-> (S)-Acetoin  (cytosol)
   Genes: WP_002270334.1 or SMU92_RS02395

5. alcohol dehydrogenase (glycerol) (ALCD19), EC 1.1.1.1
   D-Glyceraldehyde + H+ + NADH <-> Glycerol + NAD+  (cytosol)
   Genes: SMU92_RS00750 or SMU92_RS07875
   MetaNetX MNXR68334

6. S lactate acetaldehyde lyase formate forming (LACL)
   L-lactate -> Acetaldehyde + Formate  (cytosol)
   Genes: SMU92_RS09035

7. acetaldehyde dehydrogenase (acetylating) (ACALD), EC 1.2.1.10
   Acetaldehyde + CoA + NAD+ <-> Acetyl-CoA + H+ + NADH  (cytosol)
   Genes: SMU92_RS07875
   MetaNetX MNXR353

8. Acetyl-CoA:carbon-dioxide ligase (ADP-forming) (ACCOACL), EC 6.4.1.2
   Acetyl-CoA + Carboxybiotin-carboxyl-carrier protein -> Holocarboxylase (biotin covalent bound to Lys residue of apoC) + Malonyl-CoA  (cytosol)
   Genes: SMU92_RS08470 and SMU92_RS08475
   MetaNetX MNXR48676

9. L-Lactate dehydrogenase, irreversible (L_LACD)
   2 Ferricytochrome c + L-lactate -> 2 Ferrocytochrome C + 2 H+ + Pyruvate  (cytosol)
   Genes: I6L88_RS03870 [WP_002262228.1] or SMU92_RS08995

10. 2-aceto-2-hydroxybutanoate synthase (ACHBS), EC 2.2.1.6
   2-Oxobutanoate + H+ + Pyruvate -> (S)-2-Aceto-2-hydroxybutanoate + CO2  (cytosol)
   Genes: WP_002277647.1 or I6L88_RS07820 [WP_002262762.1]
   MetaNetX MNXR76182

11. pyruvate formate lyase (PFL), EC 2.3.1.54
   CoA + Pyruvate -> Acetyl-CoA + Formate  (cytosol)
   Genes: (SMU92_RS04205 or SMU92_RS03700) or SMU92_RS02970
   MetaNetX MNXR4175

12. L-Lactate dehydrogenase (ubiquinone) (L_LACD2), EC 1.1.2.3
   L-lactate + Ubiquinone-8 -> Pyruvate + Ubiquinol-8  (cytosol)
   Genes: I6L88_RS03870 [WP_002262228.1] or SMU92_RS08995
   MetaNetX MNXR55668

13. L-Lactate dehydrogenase (menaquinone) (L_LACD3), EC 1.1.2.3
   L-lactate + Menaquinone 8 -> Menaquinol 8 + Pyruvate  (cytosol)
   Genes: I6L88_RS03870 [WP_002262228.1] or SMU92_RS08995
   MetaNetX MNXR69304

14. phosphoenolpyruvate carboxylase, reversible (PPCr), EC 4.1.1.31
   H+ + Oxaloacetate + phosphate <-> CO2 + H2O + Phosphoenolpyruvate  (cytosol)
   Genes: WP_002277882.1 or SMU92_RS03145
   MetaNetX MNXR4381

15. Hydroxyacylglutathione Hydrolase (GLYOX), EC 3.1.2.6
   H2O + (R)-S-lactoylglutathionate(1-) -> Reduced glutathione + H+ + D-lactate  (cytosol)
   Genes: SMU92_RS01715
   Rhea 25248; KEGG R01736; MetaNetX MNXR100353

16. Lactoylglutathione Lyase (LGTHL), EC 4.4.1.5
   Reduced glutathione + methylglyoxal -> (R)-S-lactoylglutathionate(1-)  (cytosol)
   Genes: WP_002278118.1 or SMU92_RS01135
   Rhea 19072; KEGG R02530; MetaNetX MNXR100355